# Cardiolipin Biosynthesis CL(16:0/18:0/i-22:0/i-22:0) (SMP0206147)

Organism: Homo sapiens
Category: Metabolic

## Summary
Cardiolipin (CL) is an important component of the inner mitochondrial membrane where it constitutes about 20% of the total lipid composition. It is essential for the optimal function of numerous enzymes that are involved in mitochondrial energy metabolism (Wikipedia). Cardiolipin biosynthesis occurs mainly in the mitochondria, but there also exists an alternative synthesis route for CDP-diacylglycerol that takes place in the endoplasmic reticulum. This second route may supplement this pathway. All membrane-localized enzymes are coloured dark green in the image. First, dihydroxyacetone phosphate (or glycerone phosphate) from glycolysis is used by the cytosolic enzyme glycerol-3-phosphate dehydrogenase [NAD(+)] to synthesize sn-glycerol 3-phosphate. Second, the mitochondrial outer membrane enzyme glycerol-3-phosphate acyltransferase esterifies an acyl-group to the sn-1 position of sn-glycerol 3-phosphate to form 1-acyl-sn-glycerol 3-phosphate (lysophosphatidic acid or LPA). Third, the enzyme 1-acyl-sn-glycerol-3-phosphate acyltransferase converts LPA into phosphatidic acid (PA or 1,2-diacyl-sn-glycerol 3-phosphate) by esterifying an acyl-group to the sn-2 position of the glycerol backbone. PA is then transferred to the inner mitochondrial membrane to continue cardiolipin synthesis. Fourth, magnesium-dependent phosphatidate cytidylyltransferase catalyzes the conversion of PA into CDP-diacylglycerol. Fifth, CDP-diacylglycerol--glycerol-3-phosphate 3-phosphatidyltransferase synthesizes phosphatidylglycerophosphate (PGP). Sixth, phosphatidylglycerophosphatase and protein-tyrosine phosphatase dephosphorylates PGP to form phosphatidylglycerol (PG). Last, cardiolipin synthase catalyzes the synthesis of cardiolipin by transferring a phosphatidyl group from a second CDP-diacylglycerol to PG. It requires a divalent metal cation cofactor.

## Reactions among these elements
1. Dihydroxyacetone phosphate + NADH => Glycerol 3-phosphate + NAD; enzyme: Glycerol-3-phosphate dehydrogenase [NAD(+)], cytoplasmic (GPD1)
2. LysoPA(16:0/0:0) + Stearoyl-CoA => PA(16:0/18:0) + Coenzyme A; enzyme: 1-Acyl-sn-glycerol-3-phosphate acyltransferase epsilon (AGPAT5)
3. Cytidine triphosphate + PA(16:0/18:0) => Pyrophosphate + CDP-DG(16:0/18:0); enzyme: Phosphatidate cytidylyltransferase 2 (CDS2)
4. CDP-DG(16:0/18:0) + Glycerol 3-phosphate => PGP(16:0/18:0) + Cytidine monophosphate; enzyme: CDP-diacylglycerol--glycerol-3-phosphate 3-phosphatidyltransferase, mitochondrial (PGS1)

## Proteins
Glycerol-3-phosphate dehydrogenase [NAD(+)], cytoplasmic (GPD1, P21695); 1-Acyl-sn-glycerol-3-phosphate acyltransferase epsilon (AGPAT5, Q9NUQ2); Phosphatidate cytidylyltransferase 2 (CDS2, O95674); CDP-diacylglycerol--glycerol-3-phosphate 3-phosphatidyltransferase, mitochondrial (PGS1, Q32NB8); Phosphatidylglycerophosphatase and protein-tyrosine phosphatase 1 (PTPMT1, Q8WUK0); Cardiolipin synthase (CRLS1, Q9UJA2); Glycerol-3-phosphate acyltransferase

## Genes in the diagram
GPAM

## Metabolites
CDP-DG(16:0/18:0); CDP-DG(i-22:0/i-22:0); Coenzyme A; Cytidine monophosphate; Cytidine triphosphate; Dihydroxyacetone phosphate; Glycerol 3-phosphate; Hydrogen Ion; LysoPA(16:0/0:0); NAD; NADH; PA(16:0/18:0); PG(16:0/16:0); PGP(16:0/18:0); Phosphate; Pyrophosphate; Stearoyl-CoA; Water

## References
PMID 16678169, PMID 21173190, PMID 22409430, PMID 18238778, PMID 16460752, PMID 24549054, PMID 7772607, PMID 14702039, PMID 17974005